# tRNA Charging (SMP0394157)

Organism: Escherichia coli O55:H7 str. CB9615
Category: Metabolite Pathway / Metabolic
Propagated by homology from SMP0000820

## Summary
This pathway is a compilation of Escherichia coli tRNA charging reactions involving amino acids transported into the cell. The aminoacyl-tRNA synthetase is an enzyme that attaches the appropriate amino acid onto its tRNA by catalyzing the esterification of a specific cognate amino acid or its precursor to one of all its compatible cognate tRNAs to form an aminoacyl-tRNA, which plays an important role in RNA translation. 20 different Aminoacyl-tRNA synthetases can make 20 different types of aa-tRNA for each amino acid according to the genetic code. This process is called "charging" or "loading" the tRNA with amino acid. Ribosome can transfer the amino acid from tRNA to a growing peptide after the tRNA is charged.

## References
PMID 2668891, PMID 9097040, PMID 9278503, PMID 1864365, PMID 2014166, PMID 1992490, PMID 3015933, PMID 2201777, PMID 9205837, PMID 16738553, PMID 6309809, PMID 8041620, PMID 8065908, PMID 7537870, PMID 3029694, PMID 18245285, PMID 3320963, PMID 8905232